Biotin metabolism in Clostridium stercorarium subsp. stercorarium (strain ATCC 35414 / DSM 8532 / NCIMB 11754)
Subsystem of Path2Models BMID000000142700, a genome-scale metabolic model of Clostridium stercorarium subsp. stercorarium (strain ATCC 35414 / DSM 8532 / NCIMB 11754). It holds 11 reactions and 6 genes.
The model assigns no subsystems; reactions are grouped by the KEGG pathway of their KEGG reaction, so a group may be only a fragment of its pathway. Arrows are two-way because the pipeline did not curate directions.

reaction | equation | compartment | EC | gene rule | PMID
Biotinyl-5'-AMP:apo-[carboxylase] ligase (AMP-forming) | H(+) + AMP + Holo-[carboxylase] <-> biotinyl-5'-AMP + Apo-[carboxylase] | intracellular | 6.3.4.10, 6.3.4.11, 6.3.4.15, 6.3.4.9 | Clst_2562 | -
biotin:CoA ligase (AMP-forming) | H(+) + ATP + biotin <-> diphosphate(3-) + biotinyl-5'-AMP | intracellular | 6.2.1.11, 6.3.4.10, 6.3.4.11, 6.3.4.15, 6.3.4.9 | Clst_2562 | -
dethiobiotin:sulfur sulfurtransferase | 2 H(+) + dethiobiotin(1-) + 2 S-adenosyl-L-methionine + 2 e(-) + a sulfur acceptor <-> biotin + 2 5'-deoxyadenosine + 2 L-methionine zwitterion | intracellular | 2.8.1.6 | Clst_0662 | -
3-hydroxyglutaryl-[acp]-methyl-ester:NADP+ oxidoreductase | H(+) + NADPH + 3-Ketoglutaryl-[acp] methyl ester <-> NADP(+) + 3-Hydroxyglutaryl-[acp] methyl ester | intracellular | 1.1.1.100 | Clst_1109 | -
3-hydroxyglutaryl-[acp]-methyl-ester hydro-lyase | H2O + Enoylglutaryl-[acp] methyl ester <-> 3-Hydroxyglutaryl-[acp] methyl ester | intracellular | 4.2.1.59 | Clst_2279 | -
glutaryl-[acp]-methyl-ester:NADP+ oxidoreductase | H(+) + NADPH + Enoylglutaryl-[acp] methyl ester <-> NADP(+) + Glutaryl-[acp] methyl ester | intracellular | 1.3.1.10 | Clst_0895 | -
glutaryl-[acp]-methyl-ester:malonyl-[acyl-carrier protein] C-acyltransferase (decarboxylating) | CO(2) + holo-[acyl-carrier protein] + 3-Ketopimeloyl-[acp] methyl ester <-> carboxyacetyl-[acyl-carrier protein] + Glutaryl-[acp] methyl ester | intracellular | 2.3.1.179, 2.3.1.41 | Clst_1111 | -
malonyl-[acyl-carrier protein]-methyl-ester:malonyl-[acyl-carrier protein] C-acyltransferase | CO(2) + holo-[acyl-carrier protein] + 3-Ketoglutaryl-[acp] methyl ester <-> carboxyacetyl-[acyl-carrier protein] + Malonyl-[acp] methyl ester | intracellular | 2.3.1.179, 2.3.1.41 | Clst_1111 | -
3-hydroxypimeloyl-[acp]-methyl-ester:NADP+ oxidoreductase | H(+) + NADPH + 3-Ketopimeloyl-[acp] methyl ester <-> NADP(+) + 3-Hydroxypimeloyl-[acp] methyl ester | intracellular | 1.1.1.100 | Clst_1109 | -
3-hydroxypimeloyl-[acp]-methyl-ester hydro-lyase | H2O + Enoylpimeloyl-[acp] methyl ester <-> 3-Hydroxypimeloyl-[acp] methyl ester | intracellular | 4.2.1.59 | Clst_2279 | -
pimelyl-[acyl-carrier protein]-methyl-ester:NADP+ oxidoreductase | H(+) + NADPH + Enoylpimeloyl-[acp] methyl ester <-> Pimelyl-[acyl-carrier protein] methyl ester + NADP(+) | intracellular | 1.3.1.10 | Clst_0895 | -